# Carbon fixation pathways in prokaryotes - Arthrobacter sp. PAMC 25486
KEGG pathway arm00720
Organism: Arthrobacter sp. PAMC 25486 (Prokaryotes > Bacteria > Actinomycetota > Arthrobacter)
Derived from the reference map by orthology, which does not show that the pathway is active here.
Class: Metabolism > Energy metabolism

Phosphate acetyltransferase-acetate kinase pathway, acetyl-CoA => acetate (module M00579, complete in this genome):
1) Acetyl-CoA <=> Acetyl phosphate. Acetyl-CoA + Orthophosphate <=> CoA + Acetyl phosphate (R00230, EC 2.3.1.8). Catalysed by phosphate acetyltransferase: ART_2333.
2) Acetyl phosphate <=> Acetate. ATP + Acetate <=> ADP + Acetyl phosphate (R00315, EC 2.7.2.1). Catalysed by acetate kinase: ART_2332.

Reductive citrate cycle (Arnon-Buchanan cycle) (module M00173, partly present):
1) Acetyl-CoA => Pyruvate. Reaction R01196 or R10866. No gene is listed for this step.
2) Pyruvate => Phosphoenolpyruvate. Reaction R00199 or R00206. No gene is listed for this step.
3) Phosphoenolpyruvate => Oxaloacetate. Orthophosphate + Oxaloacetate <=> H2O + Phosphoenolpyruvate + CO2 (R00345, EC 4.1.1.31). Catalysed by phosphoenolpyruvate carboxylase: ART_3224.
* Alternative to steps 2-3: Pyruvate => Oxaloacetate. ATP + Pyruvate + HCO3- <=> ADP + Orthophosphate + Oxaloacetate (R00344, EC 6.4.1.1). Catalysed by pyruvate carboxylase: ART_0092.
4) Oxaloacetate => (S)-Malate. (S)-Malate + NAD+ <=> Oxaloacetate + NADH + H+ (R00342, EC 1.1.1.37). Catalysed by malate dehydrogenase: ART_1958.
5) (S)-Malate <=> Fumarate. (S)-Malate <=> Fumarate + H2O (R01082, EC 4.2.1.2). Catalysed by fumarate hydratase, class II: ART_3953.
6) Fumarate <=> Succinate. Quinone + Succinate <=> Hydroquinone + Fumarate (R02164, EC 1.3.5.1). Catalysed by succinate dehydrogenase flavoprotein subunit: ART_3898, ART_0448, ART_0344; succinate dehydrogenase iron-sulfur subunit: ART_3897, ART_0343; succinate dehydrogenase cytochrome b subunit: ART_3900, ART_0345; succinate dehydrogenase membrane anchor subunit: ART_3899.
7) Succinate => Succinyl-CoA. ATP + Succinate + CoA <=> ADP + Orthophosphate + Succinyl-CoA (R00405, EC 6.2.1.5). Catalysed by succinyl-CoA synthetase alpha subunit: ART_3749; succinyl-CoA synthetase beta subunit: ART_3748.
8) Succinyl-CoA => 2-Oxoglutarate. Reaction R01197. No gene is listed for this step.
9) 2-Oxoglutarate => Isocitrate. Isocitrate + NADP+ <=> 2-Oxoglutarate + CO2 + NADPH + H+ (R00267, EC 1.1.1.42). Catalysed by isocitrate dehydrogenase: ART_3866.
10) Isocitrate => cis-Aconitate. Isocitrate <=> cis-Aconitate + H2O (R01900, EC 4.2.1.3). Catalysed by aconitate hydratase: ART_0647, ART_0251.
11) cis-Aconitate => Citrate. Citrate <=> cis-Aconitate + H2O (R01325, EC 4.2.1.3). Catalysed by aconitate hydratase: ART_0647, ART_0251.
12) Citrate => (3S)-Citryl-CoA. Reaction R01322. No gene is listed for this step.
13) (3S)-Citryl-CoA => Oxaloacetate + Acetyl-CoA. Reaction R00354. No gene is listed for this step.

Further reactions:
* Acetoacetyl-CoA => Acetyl-CoA. 2 Acetyl-CoA <=> CoA + Acetoacetyl-CoA (R00238, EC 2.3.1.9). Catalysed by acetyl-CoA C-acetyltransferase: ART_0717, ART_3450, ART_0689, ART_2137, ART_1761.
* 10-Formyltetrahydrofolate => 5,10-Methenyltetrahydrofolate. 5,10-Methenyltetrahydrofolate + H2O <=> 10-Formyltetrahydrofolate + H+ (R01655, EC 3.5.4.9). Catalysed by methylenetetrahydrofolate dehydrogenase (NADP+) / methenyltetrahydrofolate cyclohydrolase: ART_3885.
* 5,10-Methenyltetrahydrofolate => 5,10-Methylenetetrahydrofolate. 5,10-Methylenetetrahydrofolate + NADP+ <=> 5,10-Methenyltetrahydrofolate + NADPH (R01220, EC 1.5.1.5). Catalysed by methylenetetrahydrofolate dehydrogenase (NADP+) / methenyltetrahydrofolate cyclohydrolase: ART_3885.
* 5,10-Methylenetetrahydrofolate => 5-Methyltetrahydrofolate. 5-Methyltetrahydrofolate + NAD+ <=> 5,10-Methylenetetrahydrofolate + NADH + H+ (R07168, EC 1.5.1.54). Catalysed by methylenetetrahydrofolate reductase (NADH): ART_1023.
* Acetate => Acetyl-CoA. ATP + Acetate + CoA <=> AMP + Diphosphate + Acetyl-CoA (R00235, EC 6.2.1.1). Catalysed by acetyl-CoA synthetase: ART_2469, ART_1556, ART_3055.

Modules complete in this genome:
* Phosphate acetyltransferase-acetate kinase pathway, acetyl-CoA => acetate (M00579)
